P1_C10 (Mvgnu/glyclact): Glycerophospholipid metabolism
Organism: an organism or community that the file does not name
160 reactions and 27 genes.
The model file names no subsystems; reactions are grouped by the subsystem or pathway that their identifiers have in BiGG, VMH, KEGG or MetaCyc, so a group may be only a fragment of its pathway.

reaction | equation | compartment | EC | gene rule | PMID
2AGPEAT140: 2-acyl-glycerophospho-ethanolamine acyltransferase (n-C14:0) | 2-Acyl-sn-glycero-3-phosphoethanolamine (n-C14:0) + ATP + Tetradecanoate (n-C14:0) => AMP + Phosphatidylethanolamine (ditetradecanoyl, n-C14:0) + Diphosphate | cytosol | - | NLLLEJLF_00560 or NLLLEJLF_03597 | -
2AGPEAT160: 2-acyl-glycerophospho-ethanolamine acyltransferase (n-C16:0) | 2-Acyl-sn-glycero-3-phosphoethanolamine (n-C16:0) + ATP + Hexadecanoate (n-C16:0) => AMP + Phosphatidylethanolamine (dihexadecanoyl, n-C16:0) + Diphosphate | cytosol | 2.3.1.40 | NLLLEJLF_00560 or NLLLEJLF_03597 | -
2AGPEAT180: 2-acyl-glycerophospho-ethanolamine acyltransferase (n-C18:0) | 2-Acyl-sn-glycero-3-phosphoethanolamine (n-C18:0) + ATP + Octadecanoate (n-C18:0) => AMP + Phosphatidylethanolamine (dioctadecanoyl, n-C18:0) + Diphosphate | cytosol | 2.3.1.40 | NLLLEJLF_00560 or NLLLEJLF_03597 | -
2AGPEAT181: 2-acyl-glycerophospho-ethanolamine acyltransferase (n-C18:1) | 2-Acyl-sn-glycero-3-phosphoethanolamine (n-C18:1) + ATP + Octadecenoate (n-C18:1) => AMP + Phosphatidylethanolamine (dioctadec-11-enoyl, n-C18:1) + Diphosphate | cytosol | - | NLLLEJLF_00560 or NLLLEJLF_03597 | -
2AGPGAT140: 2-acyl-glycerophospho-glycerol acyltransferase (n-C14:0) | 2-Acyl-sn-glycero-3-phosphoglycerol (n-C14:0) + ATP + Tetradecanoate (n-C14:0) => AMP + Phosphatidylglycerol (ditetradecanoyl, n-C14:0) + Diphosphate | cytosol | - | NLLLEJLF_00560 or NLLLEJLF_03597 | -
2AGPGAT160: 2-acyl-glycerophospho-glycerol acyltransferase (n-C16:0) | 2-Acyl-sn-glycero-3-phosphoglycerol (n-C16:0) + ATP + Hexadecanoate (n-C16:0) => AMP + Phosphatidylglycerol (dihexadecanoyl, n-C16:0) + Diphosphate | cytosol | - | NLLLEJLF_00560 or NLLLEJLF_03597 | -
CLPNS160: Cardiolipin synthase (n-C16:0) | 2 Phosphatidylglycerol (dihexadecanoyl, n-C16:0) <=> Cardiolipin (tetrahexadecanoyl, n-C16:0) + Glycerol | cytosol | - | - | -
CLS | CDP-1,2-dihexadecanoylglycerol + Phosphatidylglycerol (dihexadecanoyl, n-C16:0) <=> Cardiolipin (tetrahexadecanoyl, n-C16:0) + CMP + H+ | cytosol | - | - | -
2AGPGAT180: 2-acyl-glycerophospho-glycerol acyltransferase (n-C18:0) | 2-Acyl-sn-glycero-3-phosphoglycerol (n-C18:0) + ATP + Octadecanoate (n-C18:0) => AMP + Phosphatidylglycerol (dioctadecanoyl, n-C18:0) + Diphosphate | cytosol | - | NLLLEJLF_00560 or NLLLEJLF_03597 | -
2AGPGAT181: 2-acyl-glycerophospho-glycerol acyltransferase (n-C18:1) | 2-Acyl-sn-glycero-3-phosphoglycerol (n-C18:1) + ATP + Octadecenoate (n-C18:1) => AMP + Phosphatidylglycerol (dioctadec-11-enoyl, n-C18:1) + Diphosphate | cytosol | - | NLLLEJLF_00560 or NLLLEJLF_03597 | -
ACPPAT120: Acyl-(acyl carrier protein):phosphate acyltransferase (C12:0) | Dodecanoyl-ACP (n-C12:0ACP) + H+ + Phosphate => Acyl carrier protein + Dodecanoly-phosphate (n-C12:0) | cytosol | - | NLLLEJLF_01286 and NLLLEJLF_01290 | -
APG3PAT120: Acyl-phosphate:glycerol-3-phosphate acyltransferase (C12:0) | Dodecanoly-phosphate (n-C12:0) + Glycerol 3-phosphate => 1-dodecanoyl-sn-glycerol 3-phosphate + H+ + Phosphate | cytosol | - | NLLLEJLF_03425 | -
AGPAT120: 1-tetradecanoyl-sn-glycerol 3-phosphate O-acyltransferase (n-C12:0) | 1-dodecanoyl-sn-glycerol 3-phosphate + Dodecanoyl-ACP (n-C12:0ACP) => Acyl carrier protein + 1,2-didodecanoyl-sn-glycerol 3-phosphate | cytosol | 2.3.1.51 | NLLLEJLF_03457 | -
DASYN120: CDP-diacylglycerol synthetase (n-C12:0) | CTP + H+ + 1,2-didodecanoyl-sn-glycerol 3-phosphate => CDP-1,2-didodecanoylglycerol + Diphosphate | cytosol | 2.7.7.41 | NLLLEJLF_00559 or NLLLEJLF_02015 | -
CDAPPA120: CDP-Diacylglycerol pyrophostatase (n-C12:0) | CDP-1,2-didodecanoylglycerol + H2O => CMP + 2 H+ + 1,2-didodecanoyl-sn-glycerol 3-phosphate | cytosol | 3.6.1.26 | NLLLEJLF_03969 | -
PAPA120: Phosphatidate phosphatase (n-C12:0) | H2O + 1,2-didodecanoyl-sn-glycerol 3-phosphate => 1,2-Diacyl-sn-glycerol (didodecanoyl, n-C12:0) + Phosphate | cytosol | - | NLLLEJLF_00478 | -
DAGK120: Diacylglycerol kinase (n-C12:0) | 1,2-Diacyl-sn-glycerol (didodecanoyl, n-C12:0) + ATP => ADP + H+ + 1,2-didodecanoyl-sn-glycerol 3-phosphate | cytosol | - | NLLLEJLF_04083 | -
PGSA120: Phosphatidylglycerol synthase (n-C12:0) | CDP-1,2-didodecanoylglycerol + Glycerol 3-phosphate => CMP + H+ + Phosphatidylglycerophosphate (didodecanoyl, n-C12:0) | cytosol | 2.7.8.5 | NLLLEJLF_00127 | -
PGPP120: Phosphatidylglycerol phosphate phosphatase (n-C14:0) | H2O + Phosphatidylglycerophosphate (didodecanoyl, n-C12:0) => Phosphatidylglycerol (didodecanoyl, n-C12:0) + Phosphate | cytosol | 3.1.3.27 | NLLLEJLF_00478 or NLLLEJLF_01737 | -
PSSA120: Phosphatidylserine syntase (n-C12:0) | CDP-1,2-didodecanoylglycerol + L-Serine => CMP + H+ + Phosphatidylserine (didodecanoyl, n-C12:0) | cytosol | 2.7.8.8 | NLLLEJLF_03742 | -
PSD120: Phosphatidylserine decarboxylase (n-C12:0) | H+ + Phosphatidylserine (didodecanoyl, n-C12:0) => CO2 + Phosphatidylethanolamine (didodecanoyl, n-C12:0) | cytosol | 4.1.1.65 | NLLLEJLF_04813 | -
APH120: Acylphosphatase (C12:0) | Dodecanoly-phosphate (n-C12:0) + H2O => Dodecanoate (n-C12:0) + 2 H+ + Phosphate | cytosol | - | NLLLEJLF_01170 | -
2AGPEAT120: 2-acyl-glycerophospho-ethanolamine acyltransferase (n-C12:0) | 2-Acyl-sn-glycero-3-phosphoethanolamine (n-C12:0) + ATP + Dodecanoate (n-C12:0) => AMP + Phosphatidylethanolamine (didodecanoyl, n-C12:0) + Diphosphate | cytosol | - | NLLLEJLF_00560 or NLLLEJLF_03597 | -
2AGPGAT120: 2-acyl-glycerophospho-glycerol acyltransferase (n-C12:0) | 2-Acyl-sn-glycero-3-phosphoglycerol (n-C12:0) + ATP + Dodecanoate (n-C12:0) => AMP + Phosphatidylglycerol (didodecanoyl, n-C12:0) + Diphosphate | cytosol | - | NLLLEJLF_00560 or NLLLEJLF_03597 | -
ACPPAT141: Acyl-(acyl carrier protein):phosphate acyltransferase (C14:1) | H+ + Phosphate + Cis-tetradec-7-enoyl-[acyl-carrier protein] (n-C14:1) => Acyl carrier protein + Tetradecanoyl-phosphate (n-C14:1) | cytosol | - | NLLLEJLF_01286 and NLLLEJLF_01290 | -
APG3PAT141: Acyl-phosphate:glycerol-3-phosphate acyltransferase (C14:1) | Glycerol 3-phosphate + Tetradecanoyl-phosphate (n-C14:1) => 1-tetradec-7-enoyl-sn-glycerol 3-phosphate + H+ + Phosphate | cytosol | - | NLLLEJLF_03425 | -
AGPAT141: 1-tetradec-7-enoyl-sn-glycerol 3-phosphate O-acyltransferase (n-C14:1) | 1-tetradec-7-enoyl-sn-glycerol 3-phosphate + Cis-tetradec-7-enoyl-[acyl-carrier protein] (n-C14:1) => Acyl carrier protein + 1,2-ditetradec-7-enoyl-sn-glycerol 3-phosphate | cytosol | 2.3.1.51 | NLLLEJLF_03457 | -
DASYN141: CDP-diacylglycerol synthetase (n-C14:1) | CTP + H+ + 1,2-ditetradec-7-enoyl-sn-glycerol 3-phosphate => CDP-1,2-ditetradec-7-enoylglycerol + Diphosphate | cytosol | 2.7.7.41 | NLLLEJLF_00559 or NLLLEJLF_02015 | -
CDAPPA141: CDP-Diacylglycerol pyrophostatase (n-C14:1) | CDP-1,2-ditetradec-7-enoylglycerol + H2O => CMP + 2 H+ + 1,2-ditetradec-7-enoyl-sn-glycerol 3-phosphate | cytosol | 3.6.1.26 | NLLLEJLF_03969 | -
PAPA141: Phosphatidate phosphatase (n-C14:1) | H2O + 1,2-ditetradec-7-enoyl-sn-glycerol 3-phosphate => 1,2-Diacyl-sn-glycerol (ditetradec-7-enoyl, n-C14:1) + Phosphate | cytosol | - | NLLLEJLF_00478 | -
DAGK141: Diacylglycerol kinase (n-C14:1) | 1,2-Diacyl-sn-glycerol (ditetradec-7-enoyl, n-C14:1) + ATP => ADP + H+ + 1,2-ditetradec-7-enoyl-sn-glycerol 3-phosphate | cytosol | - | NLLLEJLF_04083 | -
PGSA141: Phosphatidylglycerol synthase (n-C14:1) | CDP-1,2-ditetradec-7-enoylglycerol + Glycerol 3-phosphate => CMP + H+ + Phosphatidylglycerophosphate (ditetradec-7-enoyl, n-C14:1) | cytosol | - | NLLLEJLF_00127 | -
PGPP141: Phosphatidylglycerol phosphate phosphatase (n-C14:1) | H2O + Phosphatidylglycerophosphate (ditetradec-7-enoyl, n-C14:1) => Phosphatidylglycerol (ditetradec-7-enoyl, n-C14:1) + Phosphate | cytosol | - | NLLLEJLF_00478 or NLLLEJLF_01737 | -
PSSA141: Phosphatidylserine syntase (n-C14:1) | CDP-1,2-ditetradec-7-enoylglycerol + L-Serine => CMP + H+ + Phosphatidylserine (ditetradec-7-enoyl, n-C14:1) | cytosol | - | NLLLEJLF_03742 | -
PSD141: Phosphatidylserine decarboxylase (n-C14:1) | H+ + Phosphatidylserine (ditetradec-7-enoyl, n-C14:1) => CO2 + Phosphatidylethanolamine (ditetradec-7-enoyl, n-C14:1) | cytosol | - | NLLLEJLF_04813 | -
APH141: Acylphosphatase (C14:1) | H2O + Tetradecanoyl-phosphate (n-C14:1) => 2 H+ + Phosphate + Tetradecenoate (n-C14:1) | cytosol | - | NLLLEJLF_01170 | -
2AGPEAT141: 2-acyl-glycerophospho-ethanolamine acyltransferase (n-C14:1) | 2-Acyl-sn-glycero-3-phosphoethanolamine (n-C14:1) + ATP + Tetradecenoate (n-C14:1) => AMP + Phosphatidylethanolamine (ditetradec-7-enoyl, n-C14:1) + Diphosphate | cytosol | - | NLLLEJLF_00560 or NLLLEJLF_03597 | -
2AGPGAT141: 2-acyl-glycerophospho-glycerol acyltransferase (n-C14:1) | 2-Acyl-sn-glycero-3-phosphoglycerol (n-C14:1) + ATP + Tetradecenoate (n-C14:1) => AMP + Phosphatidylglycerol (ditetradec-7-enoyl, n-C14:1) + Diphosphate | cytosol | - | NLLLEJLF_00560 or NLLLEJLF_03597 | -
ACPPAT161: Acyl-(acyl carrier protein):phosphate acyltransferase (C16:1) | H+ + Cis-hexadec-9-enoyl-[acyl-carrier protein] (n-C16:1) + Phosphate => Acyl carrier protein + Hexadecanoyl-phosphate (n-C16:1) | cytosol | - | NLLLEJLF_01286 and NLLLEJLF_01290 | -
APG3PAT161: Acyl-phosphate:glycerol-3-phosphate acyltransferase (C16:1) | Glycerol 3-phosphate + Hexadecanoyl-phosphate (n-C16:1) => 1-hexadec-9-enoyl-sn-glycerol 3-phosphate + H+ + Phosphate | cytosol | - | NLLLEJLF_03425 | -
AGPAT161: 1-hexadec-7-enoyl-sn-glycerol 3-phosphate O-acyltransferase (n-C16:1) | 1-hexadec-9-enoyl-sn-glycerol 3-phosphate + Cis-hexadec-9-enoyl-[acyl-carrier protein] (n-C16:1) => Acyl carrier protein + 1,2-dihexadec-9-enoyl-sn-glycerol 3-phosphate | cytosol | 2.3.1.51 | NLLLEJLF_00560 or NLLLEJLF_03457 | -
DASYN161: CDP-diacylglycerol synthetase (n-C16:1) | CTP + H+ + 1,2-dihexadec-9-enoyl-sn-glycerol 3-phosphate => CDP-1,2-dihexadec-9-enoylglycerol + Diphosphate | cytosol | 2.7.7.41 | NLLLEJLF_00559 or NLLLEJLF_02015 | -
CDAPPA161: CDP-Diacylglycerol pyrophostatase (n-C16:1) | CDP-1,2-dihexadec-9-enoylglycerol + H2O => CMP + 2 H+ + 1,2-dihexadec-9-enoyl-sn-glycerol 3-phosphate | cytosol | 3.6.1.26 | NLLLEJLF_03969 | -
PAPA161: Phosphatidate phosphatase (n-C16:1) | H2O + 1,2-dihexadec-9-enoyl-sn-glycerol 3-phosphate => 1,2-Diacyl-sn-glycerol (dihexadec-9-enoyl, n-C16:1) + Phosphate | cytosol | - | NLLLEJLF_00478 | -
DAGK161: Diacylglycerol kinase (n-C16:1) | 1,2-Diacyl-sn-glycerol (dihexadec-9-enoyl, n-C16:1) + ATP => ADP + H+ + 1,2-dihexadec-9-enoyl-sn-glycerol 3-phosphate | cytosol | - | NLLLEJLF_04083 | -
PGSA161: Phosphatidylglycerol synthase (n-C16:1) | CDP-1,2-dihexadec-9-enoylglycerol + Glycerol 3-phosphate => CMP + H+ + Phosphatidylglycerophosphate (dihexadec-9-enoyl, n-C16:1) | cytosol | 2.7.8.5 | NLLLEJLF_00127 | -
PGPP161: Phosphatidylglycerol phosphate phosphatase (n-C16:1) | H2O + Phosphatidylglycerophosphate (dihexadec-9-enoyl, n-C16:1) => Phosphatidylglycerol (dihexadec-9-enoyl, n-C16:1) + Phosphate | cytosol | 3.1.3.27 | NLLLEJLF_00478 or NLLLEJLF_01737 | -
PSSA161: Phosphatidylserine syntase (n-C16:1) | CDP-1,2-dihexadec-9-enoylglycerol + L-Serine => CMP + H+ + Phosphatidylserine (dihexadec-9-enoyl, n-C16:1) | cytosol | 2.7.8.8 | NLLLEJLF_03742 | -
PSD161: Phosphatidylserine decarboxylase (n-C16:1) | H+ + Phosphatidylserine (dihexadec-9-enoyl, n-C16:1) => CO2 + Phosphatidylethanolamine (dihexadec-9enoyl, n-C16:1) | cytosol | 4.1.1.65 | NLLLEJLF_04813 | -
APH161: Acylphosphatase (C16:1) | H2O + Hexadecanoyl-phosphate (n-C16:1) => 2 H+ + Hexadecenoate (n-C16:1) + Phosphate | cytosol | - | NLLLEJLF_01170 | -
2AGPEAT161: 2-acyl-glycerophospho-ethanolamine acyltransferase (n-C16:1) | 2-Acyl-sn-glycero-3-phosphoethanolamine (n-C16:1) + ATP + Hexadecenoate (n-C16:1) => AMP + Phosphatidylethanolamine (dihexadec-9enoyl, n-C16:1) + Diphosphate | cytosol | - | NLLLEJLF_00560 or NLLLEJLF_03597 | -
2AGPGAT161: 2-acyl-glycerophospho-glycerol acyltransferase (n-C16:1) | 2-Acyl-sn-glycero-3-phosphoglycerol (n-C16:1) + ATP + Hexadecenoate (n-C16:1) => AMP + Phosphatidylglycerol (dihexadec-9-enoyl, n-C16:1) + Diphosphate | cytosol | - | NLLLEJLF_00560 or NLLLEJLF_03597 | -
ALR4x: Aldose reductase (acetol) | Acetol cytosol + H+ + NADH => (R)-Propane-1,2-diol + NAD+ | cytosol | - | NLLLEJLF_03940 | -
GPDDA1: Glycerophosphodiester phosphodiesterase (Glycerophosphocholine) | Sn-Glycero-3-phosphocholine + H2O => Choline + Glycerol 3-phosphate + H+ | cytosol | 3.1.4.2, 3.1.4.46 | NLLLEJLF_02567 | -
G3PAT120: Glycerol-3-phosphate acyltransferase (C12:0) | Dodecanoyl-ACP (n-C12:0ACP) + Glycerol 3-phosphate => 1-dodecanoyl-sn-glycerol 3-phosphate + Acyl carrier protein | cytosol | 2.3.1.15 | NLLLEJLF_04082 or (NLLLEJLF_01290 and NLLLEJLF_04082) | -
G3PAT141: Glycerol-3-phosphate acyltransferase (C14:1) | Glycerol 3-phosphate + Cis-tetradec-7-enoyl-[acyl-carrier protein] (n-C14:1) => 1-tetradec-7-enoyl-sn-glycerol 3-phosphate + Acyl carrier protein | cytosol | 2.3.1.15 | NLLLEJLF_04082 or (NLLLEJLF_01290 and NLLLEJLF_04082) | -
G3PAT161: Glycerol-3-phosphate acyltransferase (C16:1) | Glycerol 3-phosphate + Cis-hexadec-9-enoyl-[acyl-carrier protein] (n-C16:1) => 1-hexadec-9-enoyl-sn-glycerol 3-phosphate + Acyl carrier protein | cytosol | 2.3.1.15 | NLLLEJLF_04082 or (NLLLEJLF_01290 and NLLLEJLF_04082) | -
PGSA140: Phosphatidylglycerol synthase (n-C14:0) | CDP-1,2-ditetradecanoylglycerol + Glycerol 3-phosphate => CMP + H+ + Phosphatidylglycerophosphate (ditetradecanoyl, n-C14:0) | cytosol | - | NLLLEJLF_00127 | -
PGPP140: Phosphatidylglycerol phosphate phosphatase (n-C14:0) | H2O + Phosphatidylglycerophosphate (ditetradecanoyl, n-C14:0) => Phosphatidylglycerol (ditetradecanoyl, n-C14:0) + Phosphate | cytosol | - | NLLLEJLF_00478 or NLLLEJLF_01737 | -
PGSA160: Phosphatidylglycerol synthase (n-C16:0) | CDP-1,2-dihexadecanoylglycerol + Glycerol 3-phosphate => CMP + H+ + Phosphatidylglycerophosphate (dihexadecanoyl, n-C16:0) | cytosol | 2.7.8.5 | NLLLEJLF_00127 | -
PGPP160: Phosphatidylglycerol phosphate phosphatase (n-C16:0) | H2O + Phosphatidylglycerophosphate (dihexadecanoyl, n-C16:0) => Phosphatidylglycerol (dihexadecanoyl, n-C16:0) + Phosphate | cytosol | 3.1.3.27 | NLLLEJLF_00478 or NLLLEJLF_01737 | -
PGSA180: Phosphatidylglycerol synthase (n-C18:0) | CDP-1,2-dioctadecanoylglycerol + Glycerol 3-phosphate => CMP + H+ + Phosphatidylglycerophosphate (dioctadecanoyl, n-C18:0) | cytosol | 2.7.8.5 | NLLLEJLF_00127 | -
PGPP180: Phosphatidylglycerol phosphate phosphatase (n-C18:0) | H2O + Phosphatidylglycerophosphate (dioctadecanoyl, n-C18:0) => Phosphatidylglycerol (dioctadecanoyl, n-C18:0) + Phosphate | cytosol | 3.1.3.27 | NLLLEJLF_00478 or NLLLEJLF_01737 | -
PGSA181: Phosphatidylglycerol synthase (n-C18:1) | CDP-1,2-dioctadec-11-enoylglycerol + Glycerol 3-phosphate => CMP + H+ + Phosphatidylglycerophosphate (dioctadec-11-enoyl, n-C18:1) | cytosol | 2.7.8.5 | NLLLEJLF_00127 | -
PGPP181: Phosphatidylglycerol phosphate phosphatase (n-C18:1) | H2O + Phosphatidylglycerophosphate (dioctadec-11-enoyl, n-C18:1) => Phosphatidylglycerol (dioctadec-11-enoyl, n-C18:1) + Phosphate | cytosol | 3.1.3.27 | NLLLEJLF_00478 or NLLLEJLF_01737 | -
GPDDA1pp: Glycerophosphodiester phosphodiesterase (Glycerophosphocholine) | Sn-Glycero-3-phosphocholine + H2O => Choline + Glycerol 3-phosphate + H+ | periplasm | 3.1.4.2, 3.1.4.46 | NLLLEJLF_03059 | -
GPDDA3: Glycerophosphodiester phosphodiesterase (Glycerophosphoserine) | Glycerophosphoserine + H2O => Glycerol 3-phosphate + H+ + L-Serine | cytosol | 3.1.4.46 | NLLLEJLF_02567 | -
GPDDA3pp: Glycerophosphodiester phosphodiesterase (Glycerophosphoserine) | Glycerophosphoserine + H2O => Glycerol 3-phosphate + H+ + L-Serine | periplasm | 3.1.4.46 | NLLLEJLF_03059 | -
GPDDA5: Glycerophosphodiester phosphodiesterase (Glycerophosphoinositol) | Sn-Glycero-3-phospho-1-inositol + H2O => Glycerol 3-phosphate + H+ + Myo-Inositol | cytosol | 3.1.4.44 | NLLLEJLF_02567 | -
CDPPT160 | CDP-1,2-dihexadecanoylglycerol + Myo-Inositol => CMP + H+ + Phosphatidyl 1D myo inositol | cytosol | - | - | -
GPDDA5pp: Glycerophosphodiester phosphodiesterase (Glycerophosphoinositol) | Sn-Glycero-3-phospho-1-inositol + H2O => Glycerol 3-phosphate + H+ + Myo-Inositol | periplasm | 3.1.4.44 | NLLLEJLF_03059 | -
LPLIPAL2A120: Lysophospholipase L2 (2-acylglycerophosphotidate, n-C12:0) | 2-dodecanoyl-sn-glycerol 3-phosphate + H2O => Dodecanoate (n-C12:0) + Glycerol 3-phosphate + 2 H+ | cytosol | 3.1.1.5 | NLLLEJLF_04576 | -
LPLIPAL2A141: Lysophospholipase L2 (2-acylglycerophosphotidate, n-C14:1) | 2-tetradec-7-enoyl-sn-glycerol 3-phosphate + H2O => Glycerol 3-phosphate + 2 H+ + Tetradecenoate (n-C14:1) | cytosol | 3.1.1.5 | NLLLEJLF_04576 | -
LPLIPAL2A161: Lysophospholipase L2 (2-acylglycerophosphotidate, n-C16:1) | 2-hexadec-9-enoyl-sn-glycerol 3-phosphate + H2O => Glycerol 3-phosphate + 2 H+ + Hexadecenoate (n-C16:1) | cytosol | - | NLLLEJLF_04576 | -
LPLIPAL2E120: Lysophospholipase L2 (2-acylglycerophosphoethanolamine, n-C12:0) | 2-Acyl-sn-glycero-3-phosphoethanolamine (n-C12:0) + H2O => Dodecanoate (n-C12:0) + Sn-Glycero-3-phosphoethanolamine + H+ | cytosol | - | NLLLEJLF_04576 | -
GPDDA2: Glycerophosphodiester phosphodiesterase (Glycerophosphoethanolamine) | Sn-Glycero-3-phosphoethanolamine + H2O => Ethanolamine + Glycerol 3-phosphate + H+ | cytosol | 3.1.4.2, 3.1.4.46 | NLLLEJLF_02567 | -
LPLIPAL2E141: Lysophospholipase L2 (2-acylglycerophosphoethanolamine, n-C14:1) | 2-Acyl-sn-glycero-3-phosphoethanolamine (n-C14:1) + H2O => Sn-Glycero-3-phosphoethanolamine + H+ + Tetradecenoate (n-C14:1) | cytosol | - | NLLLEJLF_04576 | -
LPLIPAL2E161: Lysophospholipase L2 (2-acylglycerophosphoethanolamine, n-C16:1) | 2-Acyl-sn-glycero-3-phosphoethanolamine (n-C16:1) + H2O => Sn-Glycero-3-phosphoethanolamine + H+ + Hexadecenoate (n-C16:1) | cytosol | - | NLLLEJLF_04576 | -
LPLIPAL2G120: Lysophospholipase L2 (2-acylglycerophosphoglycerol, n-C12:0) | 2-Acyl-sn-glycero-3-phosphoglycerol (n-C12:0) + H2O => Dodecanoate (n-C12:0) + Glycerophosphoglycerol + H+ | cytosol | - | NLLLEJLF_04576 | -
GPDDA4: Glycerophosphodiester phosphodiesterase (Glycerophosphoglycerol) | Glycerophosphoglycerol + H2O => Glycerol 3-phosphate + Glycerol + H+ | cytosol | 3.1.4.46 | NLLLEJLF_02567 | -
LPLIPAL2G141: Lysophospholipase L2 (2-acylglycerophosphoglycerol, n-C14:1) | 2-Acyl-sn-glycero-3-phosphoglycerol (n-C14:1) + H2O => Glycerophosphoglycerol + H+ + Tetradecenoate (n-C14:1) | cytosol | - | NLLLEJLF_04576 | -
LPLIPAL2G161: Lysophospholipase L2 (2-acylglycerophosphoglycerol, n-C16:1) | 2-Acyl-sn-glycero-3-phosphoglycerol (n-C16:1) + H2O => Glycerophosphoglycerol + H+ + Hexadecenoate (n-C16:1) | cytosol | - | NLLLEJLF_04576 | -
PGPP120pp: Phosphatidylglycerol phosphate phosphatase (periplasm, n-C14:0) | H2O + Phosphatidylglycerophosphate (didodecanoyl, n-C12:0) => Phosphatidylglycerol (didodecanoyl, n-C12:0) + Phosphate | periplasm | 3.1.3.27 | NLLLEJLF_00478 or NLLLEJLF_01737 | -
CLPNS120pp: Cardiolipin synthase (periplasmic, n-C12:0) | 2 Phosphatidylglycerol (didodecanoyl, n-C12:0) <=> Cardiolipin (tetradodecanoyl, n-C12:0) + Glycerol | periplasm | - | NLLLEJLF_00449 or NLLLEJLF_00968 or NLLLEJLF_01242 | -
CLPNH120pp: Cardiolipin hydrolase (periplasm, n-C12:0) | Cardiolipin (tetradodecanoyl, n-C12:0) + H2O => H+ + 1,2-didodecanoyl-sn-glycerol 3-phosphate + Phosphatidylglycerol (didodecanoyl, n-C12:0) | periplasm | - | - | -
PLIPA1A120pp: Phospholipase A1 (phosphatidate, n-C12:0) (periplasm) | H2O + 1,2-didodecanoyl-sn-glycerol 3-phosphate => 2-dodecanoyl-sn-glycerol 3-phosphate + Dodecanoate (n-C12:0) | periplasm | 3.1.1.32 | NLLLEJLF_04572 | -
PLIPA2A120pp: Phospholipase A2 (phosphatidate, n-C12:0) (periplasm) | H2O + 1,2-didodecanoyl-sn-glycerol 3-phosphate => 1-dodecanoyl-sn-glycerol 3-phosphate + Dodecanoate (n-C12:0) + H+ | periplasm | 3.1.1.4 | NLLLEJLF_04572 | -
LPLIPAL1A120pp: Lysophospholipase L1 (2-acylglycerophosphotidate, n-C12:0) (periplasm) | 1-dodecanoyl-sn-glycerol 3-phosphate + H2O => Dodecanoate (n-C12:0) + Glycerol 3-phosphate + H+ | periplasm | 3.1.1.5 | NLLLEJLF_01641 | -
PLIPA1G120pp: Phospholipase A1 (phosphatidylglycerol, n-C12:0) (periplasm) | H2O + Phosphatidylglycerol (didodecanoyl, n-C12:0) => 2-Acyl-sn-glycero-3-phosphoglycerol (n-C12:0) + Dodecanoate (n-C12:0) + H+ | periplasm | - | NLLLEJLF_04572 | -
PLIPA2G120pp: Phospholipase A2 (phosphatidylglycerol, n-C12:0) (periplasm) | H2O + Phosphatidylglycerol (didodecanoyl, n-C12:0) => 1-Acyl-sn-glycero-3-phosphoglycerol (n-C12:0) + Dodecanoate (n-C12:0) + H+ | periplasm | - | NLLLEJLF_04572 | -
LPLIPAL1G120pp: Lysophospholipase L1 (2-acylglycerophosphoglycerol, n-C12:0) (periplasm) | 1-Acyl-sn-glycero-3-phosphoglycerol (n-C12:0) + H2O => Dodecanoate (n-C12:0) + Glycerophosphoglycerol + H+ | periplasm | - | NLLLEJLF_01641 | -
GPDDA4pp: Glycerophosphodiester phosphodiesterase (Glycerophosphoglycerol) | Glycerophosphoglycerol + H2O => Glycerol 3-phosphate + Glycerol + H+ | periplasm | 3.1.4.46 | NLLLEJLF_03059 | -
CLPNS140pp: Cardiolipin synthase (periplasmic, n-C14:0) | 2 Phosphatidylglycerol (ditetradecanoyl, n-C14:0) <=> Cardiolipin (tetratetradecanoyl, n-C14:0) + Glycerol | periplasm | - | NLLLEJLF_00449 or NLLLEJLF_00968 or NLLLEJLF_01242 | -
CLPNH140pp: Cardiolipin hydrolase (periplasm, n-C14:0) | Cardiolipin (tetratetradecanoyl, n-C14:0) + H2O => H+ + 1,2-ditetradecanoyl-sn-glycerol 3-phosphate + Phosphatidylglycerol (ditetradecanoyl, n-C14:0) | periplasm | - | - | -
PAPA140pp: Phosphatidate phosphatase (periplasmic, n-C14:0) | H2O + 1,2-ditetradecanoyl-sn-glycerol 3-phosphate => 1,2-Diacyl-sn-glycerol (ditetradecanoyl, n-C14:0) + Phosphate | periplasm | - | NLLLEJLF_00478 | -
PLIPA1G140pp: Phospholipase A1 (phosphatidylglycerol, n-C14:0) (periplasm) | H2O + Phosphatidylglycerol (ditetradecanoyl, n-C14:0) => 2-Acyl-sn-glycero-3-phosphoglycerol (n-C14:0) + H+ + Tetradecanoate (n-C14:0) | periplasm | - | NLLLEJLF_04572 | -
CLPNS141pp: Cardiolipin synthase (periplasmic, n-C14:1) | 2 Phosphatidylglycerol (ditetradec-7-enoyl, n-C14:1) <=> Cardiolipin (tetratetradec-7-enoyl, n-C14:1) + Glycerol | periplasm | - | NLLLEJLF_00449 or NLLLEJLF_00968 or NLLLEJLF_01242 | -
CLPNH141pp: Cardiolipin hydrolase (periplasm, n-C14:1) | Cardiolipin (tetratetradec-7-enoyl, n-C14:1) + H2O => H+ + 1,2-ditetradec-7-enoyl-sn-glycerol 3-phosphate + Phosphatidylglycerol (ditetradec-7-enoyl, n-C14:1) | periplasm | - | - | -
PLIPA1A141pp: Phospholipase A1 (phosphatidate, n-C14:1) (periplasm) | H2O + 1,2-ditetradec-7-enoyl-sn-glycerol 3-phosphate => 2-tetradec-7-enoyl-sn-glycerol 3-phosphate + Tetradecenoate (n-C14:1) | periplasm | 3.1.1.32 | NLLLEJLF_04572 | -
PLIPA2A141pp: Phospholipase A2 (phosphatidate, n-C14:1) (periplasm) | H2O + 1,2-ditetradec-7-enoyl-sn-glycerol 3-phosphate => 1-tetradec-7-enoyl-sn-glycerol 3-phosphate + H+ + Tetradecenoate (n-C14:1) | periplasm | 3.1.1.4 | NLLLEJLF_04572 | -
LPLIPAL1A141pp: Lysophospholipase L1 (2-acylglycerophosphotidate, n-C14:1) (periplasm) | 1-tetradec-7-enoyl-sn-glycerol 3-phosphate + H2O => Glycerol 3-phosphate + H+ + Tetradecenoate (n-C14:1) | periplasm | 3.1.1.5 | NLLLEJLF_01641 | -
PLIPA1G141pp: Phospholipase A1 (phosphatidylglycerol, n-C14:1) (periplasm) | H2O + Phosphatidylglycerol (ditetradec-7-enoyl, n-C14:1) => 2-Acyl-sn-glycero-3-phosphoglycerol (n-C14:1) + H+ + Tetradecenoate (n-C14:1) | periplasm | - | NLLLEJLF_04572 | -
PLIPA2G141pp: Phospholipase A2 (phosphatidylglycerol, n-C14:1) (periplasm) | H2O + Phosphatidylglycerol (ditetradec-7-enoyl, n-C14:1) => 1-Acyl-sn-glycero-3-phosphoglycerol (n-C14:1) + H+ + Tetradecenoate (n-C14:1) | periplasm | - | NLLLEJLF_04572 | -
LPLIPAL1G141pp: Lysophospholipase L1 (2-acylglycerophosphoglycerol, n-C14:1) (periplasm) | 1-Acyl-sn-glycero-3-phosphoglycerol (n-C14:1) + H2O => Glycerophosphoglycerol + H+ + Tetradecenoate (n-C14:1) | periplasm | - | NLLLEJLF_01641 | -
CLPNS160pp: Cardiolipin synthase (periplasmic, n-C16:0) | 2 Phosphatidylglycerol (dihexadecanoyl, n-C16:0) <=> Cardiolipin (tetrahexadecanoyl, n-C16:0) + Glycerol | periplasm | - | NLLLEJLF_00449 or NLLLEJLF_00968 or NLLLEJLF_01242 | -
CLPNH160pp: Cardiolipin hydrolase (periplasm, n-C16:0) | Cardiolipin (tetrahexadecanoyl, n-C16:0) + H2O => H+ + 1,2-dihexadecanoyl-sn-glycerol 3-phosphate + Phosphatidylglycerol (dihexadecanoyl, n-C16:0) | periplasm | - | - | -
PAPA160pp: Phosphatidate phosphatase (periplasmic, n-C16:0) | H2O + 1,2-dihexadecanoyl-sn-glycerol 3-phosphate => 1,2-Diacyl-sn-glycerol (dihexadecanoyl, n-C16:0) + Phosphate | periplasm | 3.1.3.4 | NLLLEJLF_00478 | -
PLIPA1G160pp: Phospholipase A1 (phosphatidylglycerol, n-C16:0) (periplasm) | H2O + Phosphatidylglycerol (dihexadecanoyl, n-C16:0) => 2-Acyl-sn-glycero-3-phosphoglycerol (n-C16:0) + H+ + Hexadecanoate (n-C16:0) | periplasm | - | NLLLEJLF_04572 | -
CLPNS161pp: Cardiolipin synthase (periplasmic, n-C16:1) | 2 Phosphatidylglycerol (dihexadec-9-enoyl, n-C16:1) <=> Cardiolipin (tetrahexadec-9-enoyl, n-C16:1) + Glycerol | periplasm | - | NLLLEJLF_00449 or NLLLEJLF_00968 or NLLLEJLF_01242 | -
CLPNH161pp: Cardiolipin hydrolase (periplasm, n-C16:1) | Cardiolipin (tetrahexadec-9-enoyl, n-C16:1) + H2O => H+ + 1,2-dihexadec-9-enoyl-sn-glycerol 3-phosphate + Phosphatidylglycerol (dihexadec-9-enoyl, n-C16:1) | periplasm | - | - | -
PLIPA1A161pp: Phospholipase A1 (phosphatidate, n-C16:1) (periplasm) | H2O + 1,2-dihexadec-9-enoyl-sn-glycerol 3-phosphate => 2-hexadec-9-enoyl-sn-glycerol 3-phosphate + Hexadecenoate (n-C16:1) | periplasm | - | NLLLEJLF_04572 | -
PLIPA2A161pp: Phospholipase A2 (phosphatidate, n-C16:1) (periplasm) | H2O + 1,2-dihexadec-9-enoyl-sn-glycerol 3-phosphate => 1-hexadec-9-enoyl-sn-glycerol 3-phosphate + H+ + Hexadecenoate (n-C16:1) | periplasm | - | NLLLEJLF_04572 | -
LPLIPAL1A161pp: Lysophospholipase L1 (2-acylglycerophosphotidate, n-C16:1) (periplasm) | 1-hexadec-9-enoyl-sn-glycerol 3-phosphate + H2O => Glycerol 3-phosphate + H+ + Hexadecenoate (n-C16:1) | periplasm | - | NLLLEJLF_01641 | -
PLIPA1G161pp: Phospholipase A1 (phosphatidylglycerol, n-C16:1) (periplasm) | H2O + Phosphatidylglycerol (dihexadec-9-enoyl, n-C16:1) => 2-Acyl-sn-glycero-3-phosphoglycerol (n-C16:1) + H+ + Hexadecenoate (n-C16:1) | periplasm | - | NLLLEJLF_04572 | -
PLIPA2G161pp: Phospholipase A2 (phosphatidylglycerol, n-C16:1) (periplasm) | H2O + Phosphatidylglycerol (dihexadec-9-enoyl, n-C16:1) => 1-Acyl-sn-glycero-3-phosphoglycerol (n-C16:1) + H+ + Hexadecenoate (n-C16:1) | periplasm | - | NLLLEJLF_04572 | -
LPLIPAL1G161pp: Lysophospholipase L1 (2-acylglycerophosphoglycerol, n-C16:1) (periplasm) | 1-Acyl-sn-glycero-3-phosphoglycerol (n-C16:1) + H2O => Glycerophosphoglycerol + H+ + Hexadecenoate (n-C16:1) | periplasm | - | NLLLEJLF_01641 | -
CLPNS180pp: Cardiolipin synthase (periplasmic, n-C18:0) | 2 Phosphatidylglycerol (dioctadecanoyl, n-C18:0) <=> Cardiolipin (tetraoctadecanoyl, n-C18:0) + Glycerol | periplasm | - | NLLLEJLF_00449 or NLLLEJLF_00968 or NLLLEJLF_01242 | -
CLPNH180pp: Cardiolipin hydrolase (periplasm, n-C18:0) | Cardiolipin (tetraoctadecanoyl, n-C18:0) + H2O => H+ + 1,2-dioctadecanoyl-sn-glycerol 3-phosphate + Phosphatidylglycerol (dioctadecanoyl, n-C18:0) | periplasm | - | - | -
PAPA180pp: Phosphatidate phosphatase (periplasmic, n-C18:0) | H2O + 1,2-dioctadecanoyl-sn-glycerol 3-phosphate => 1,2-Diacyl-sn-glycerol (dioctadecanoyl, n-C18:0) + Phosphate | periplasm | - | NLLLEJLF_00478 | -
PLIPA1G180pp: Phospholipase A1 (phosphatidylglycerol, n-C18:0) (periplasm) | H2O + Phosphatidylglycerol (dioctadecanoyl, n-C18:0) => 2-Acyl-sn-glycero-3-phosphoglycerol (n-C18:0) + H+ + Octadecanoate (n-C18:0) | periplasm | - | NLLLEJLF_04572 | -
CLPNS181pp: Cardiolipin synthase (periplasmic, n-C18:1) | 2 Phosphatidylglycerol (dioctadec-11-enoyl, n-C18:1) <=> Cardiolipin (tetraoctadec-11-enoyl, n-C18:1) + Glycerol | periplasm | - | NLLLEJLF_00449 or NLLLEJLF_00968 or NLLLEJLF_01242 | -
CLPNH181pp: Cardiolipin hydrolase (periplasm, n-C18:1) | Cardiolipin (tetraoctadec-11-enoyl, n-C18:1) + H2O => H+ + 1,2-dioctadec-11-enoyl-sn-glycerol 3-phosphate + Phosphatidylglycerol (dioctadec-11-enoyl, n-C18:1) | periplasm | - | - | -
PAPA181pp: Phosphatidate phosphatase (periplasmic, n-C18:1) | H2O + 1,2-dioctadec-11-enoyl-sn-glycerol 3-phosphate => 1,2-Diacyl-sn-glycerol (dioctadec-11-enoyl, n-C18:1) + Phosphate | periplasm | - | NLLLEJLF_00478 | -
PLIPA1G181pp: Phospholipase A1 (phosphatidylglycerol, n-C18:1) (periplasm) | H2O + Phosphatidylglycerol (dioctadec-11-enoyl, n-C18:1) => 2-Acyl-sn-glycero-3-phosphoglycerol (n-C18:1) + H+ + Octadecenoate (n-C18:1) | periplasm | - | NLLLEJLF_04572 | -
PGPP140pp: Phosphatidylglycerol phosphate phosphatase (periplasm, n-C14:0) | H2O + Phosphatidylglycerophosphate (ditetradecanoyl, n-C14:0) => Phosphatidylglycerol (ditetradecanoyl, n-C14:0) + Phosphate | periplasm | - | NLLLEJLF_00478 or NLLLEJLF_01737 | -
PGPP141pp: Phosphatidylglycerol phosphate phosphatase (periplasm, n-C14:1) | H2O + Phosphatidylglycerophosphate (ditetradec-7-enoyl, n-C14:1) => Phosphatidylglycerol (ditetradec-7-enoyl, n-C14:1) + Phosphate | periplasm | - | NLLLEJLF_00478 or NLLLEJLF_01737 | -
PGPP160pp: Phosphatidylglycerol phosphate phosphatase (periplasm, n-C16:0) | H2O + Phosphatidylglycerophosphate (dihexadecanoyl, n-C16:0) => Phosphatidylglycerol (dihexadecanoyl, n-C16:0) + Phosphate | periplasm | 3.1.3.27 | NLLLEJLF_00478 or NLLLEJLF_01737 | -
PGPP161pp: Phosphatidylglycerol phosphate phosphatase (periplasm, n-C16:1) | H2O + Phosphatidylglycerophosphate (dihexadec-9-enoyl, n-C16:1) => Phosphatidylglycerol (dihexadec-9-enoyl, n-C16:1) + Phosphate | periplasm | 3.1.3.27 | NLLLEJLF_00478 or NLLLEJLF_01737 | -
PGPP180pp: Phosphatidylglycerol phosphate phosphatase (periplasm, n-C18:0) | H2O + Phosphatidylglycerophosphate (dioctadecanoyl, n-C18:0) => Phosphatidylglycerol (dioctadecanoyl, n-C18:0) + Phosphate | periplasm | 3.1.3.27 | NLLLEJLF_00478 or NLLLEJLF_01737 | -
PGPP181pp: Phosphatidylglycerol phosphate phosphatase (periplasm, n-C18:1) | H2O + Phosphatidylglycerophosphate (dioctadec-11-enoyl, n-C18:1) => Phosphatidylglycerol (dioctadec-11-enoyl, n-C18:1) + Phosphate | periplasm | 3.1.3.27 | NLLLEJLF_00478 or NLLLEJLF_01737 | -
PLIPA1E120pp: Phospholipase A1 (phosphatidylethanolamine, n-C12:0) (periplasm) | H2O + Phosphatidylethanolamine (didodecanoyl, n-C12:0) => 2-Acyl-sn-glycero-3-phosphoethanolamine (n-C12:0) + Dodecanoate (n-C12:0) + H+ | periplasm | - | NLLLEJLF_04572 | -
PLIPA1E140pp: Phospholipase A1 (phosphatidylethanolamine, n-C14:0) (periplasm) | H2O + Phosphatidylethanolamine (ditetradecanoyl, n-C14:0) => 2-Acyl-sn-glycero-3-phosphoethanolamine (n-C14:0) + H+ + Tetradecanoate (n-C14:0) | periplasm | - | NLLLEJLF_04572 | -
PLIPA1E141pp: Phospholipase A1 (phosphatidylethanolamine, n-C14:1) (periplasm) | H2O + Phosphatidylethanolamine (ditetradec-7-enoyl, n-C14:1) => 2-Acyl-sn-glycero-3-phosphoethanolamine (n-C14:1) + H+ + Tetradecenoate (n-C14:1) | periplasm | - | NLLLEJLF_04572 | -
PLIPA1E160pp: Phospholipase A1 (phosphatidylethanolamine, n-C16:0) (periplasm) | H2O + Phosphatidylethanolamine (dihexadecanoyl, n-C16:0) => 2-Acyl-sn-glycero-3-phosphoethanolamine (n-C16:0) + H+ + Hexadecanoate (n-C16:0) | periplasm | 3.1.1.32 | NLLLEJLF_04572 | -
PLIPA1E161pp: Phospholipase A1 (phosphatidylethanolamine, n-C16:1) (periplasm) | H2O + Phosphatidylethanolamine (dihexadec-9enoyl, n-C16:1) => 2-Acyl-sn-glycero-3-phosphoethanolamine (n-C16:1) + H+ + Hexadecenoate (n-C16:1) | periplasm | - | NLLLEJLF_04572 | -
PLIPA1E180pp: Phospholipase A1 (phosphatidylethanolamine, n-C18:0) (periplasm) | H2O + Phosphatidylethanolamine (dioctadecanoyl, n-C18:0) => 2-Acyl-sn-glycero-3-phosphoethanolamine (n-C18:0) + H+ + Octadecanoate (n-C18:0) | periplasm | 3.1.1.32 | NLLLEJLF_04572 | -
PLIPA1E181pp: Phospholipase A1 (phosphatidylethanolamine, n-C18:1) (periplasm) | H2O + Phosphatidylethanolamine (dioctadec-11-enoyl, n-C18:1) => 2-Acyl-sn-glycero-3-phosphoethanolamine (n-C18:1) + H+ + Octadecenoate (n-C18:1) | periplasm | - | NLLLEJLF_04572 | -
PLIPA2E120pp: Phospholipase A2 (phosphatidylethanolamine, n-C12:0) (periplasm) | H2O + Phosphatidylethanolamine (didodecanoyl, n-C12:0) => 1-Acyl-sn-glycero-3-phosphoethanolamine (n-C12:0) + Dodecanoate (n-C12:0) + H+ | periplasm | - | NLLLEJLF_04572 | -
LPLIPAL1E120pp: Lysophospholipase L1 (2-acylglycerophosphoethanolamine, n-C12:0) (periplasm) | 1-Acyl-sn-glycero-3-phosphoethanolamine (n-C12:0) + H2O => Dodecanoate (n-C12:0) + Sn-Glycero-3-phosphoethanolamine + H+ | periplasm | - | NLLLEJLF_01641 | -
GPDDA2pp: Glycerophosphodiester phosphodiesterase (Glycerophosphoethanolamine) | Sn-Glycero-3-phosphoethanolamine + H2O => Ethanolamine + Glycerol 3-phosphate + H+ | periplasm | 3.1.4.2, 3.1.4.46 | NLLLEJLF_03059 | -
PLIPA2E141pp: Phospholipase A2 (phosphatidylethanolamine, n-C14:1) (periplasm) | H2O + Phosphatidylethanolamine (ditetradec-7-enoyl, n-C14:1) => 1-Acyl-sn-glycero-3-phosphoethanolamine (n-C14:1) + H+ + Tetradecenoate (n-C14:1) | periplasm | - | NLLLEJLF_04572 | -
LPLIPAL1E141pp: Lysophospholipase L1 (2-acylglycerophosphoethanolamine, n-C14:1) (periplasm) | 1-Acyl-sn-glycero-3-phosphoethanolamine (n-C14:1) + H2O => Sn-Glycero-3-phosphoethanolamine + H+ + Tetradecenoate (n-C14:1) | periplasm | - | NLLLEJLF_01641 | -
PLIPA2E161pp: Phospholipase A2 (phosphatidylethanolamine, n-C16:1) (periplasm) | H2O + Phosphatidylethanolamine (dihexadec-9enoyl, n-C16:1) => 1-Acyl-sn-glycero-3-phosphoethanolamine (n-C16:1) + H+ + Hexadecenoate (n-C16:1) | periplasm | - | NLLLEJLF_04572 | -
LPLIPAL1E161pp: Lysophospholipase L1 (2-acylglycerophosphoethanolamine, n-C16:1) (periplasm) | 1-Acyl-sn-glycero-3-phosphoethanolamine (n-C16:1) + H2O => Sn-Glycero-3-phosphoethanolamine + H+ + Hexadecenoate (n-C16:1) | periplasm | - | NLLLEJLF_01641 | -
CDAPPA140: CDP-Diacylglycerol pyrophostatase (n-C14:0) | CDP-1,2-ditetradecanoylglycerol + H2O => CMP + 2 H+ + 1,2-ditetradecanoyl-sn-glycerol 3-phosphate | cytosol | 3.6.1.26 | NLLLEJLF_03969 | -
DASYN140: CDP-diacylglycerol synthetase (n-C14:0) | CTP + H+ + 1,2-ditetradecanoyl-sn-glycerol 3-phosphate => CDP-1,2-ditetradecanoylglycerol + Diphosphate | cytosol | 2.7.7.41 | NLLLEJLF_00559 or NLLLEJLF_02015 | -
PAPA140: Phosphatidate phosphatase (n-C14:0) | H2O + 1,2-ditetradecanoyl-sn-glycerol 3-phosphate => 1,2-Diacyl-sn-glycerol (ditetradecanoyl, n-C14:0) + Phosphate | cytosol | - | NLLLEJLF_00478 | -
DAGK140: Diacylglycerol kinase (n-C14:0) | 1,2-Diacyl-sn-glycerol (ditetradecanoyl, n-C14:0) + ATP => ADP + H+ + 1,2-ditetradecanoyl-sn-glycerol 3-phosphate | cytosol | - | NLLLEJLF_04083 | -
CDAPPA160: CDP-Diacylglycerol pyrophostatase (n-C16:0) | CDP-1,2-dihexadecanoylglycerol + H2O => CMP + 2 H+ + 1,2-dihexadecanoyl-sn-glycerol 3-phosphate | cytosol | 3.6.1.26 | NLLLEJLF_03969 | -
DASYN160: CDP-diacylglycerol synthetase (n-C16:0) | CTP + H+ + 1,2-dihexadecanoyl-sn-glycerol 3-phosphate => CDP-1,2-dihexadecanoylglycerol + Diphosphate | cytosol | 2.7.7.41 | NLLLEJLF_00559 or NLLLEJLF_02015 | -
PAPA160: Phosphatidate phosphatase (n-C16:0) | H2O + 1,2-dihexadecanoyl-sn-glycerol 3-phosphate => 1,2-Diacyl-sn-glycerol (dihexadecanoyl, n-C16:0) + Phosphate | cytosol | 3.1.3.4 | NLLLEJLF_00478 | -
DAGK160: Diacylglycerol kinase (n-C16:0) | 1,2-Diacyl-sn-glycerol (dihexadecanoyl, n-C16:0) + ATP => ADP + H+ + 1,2-dihexadecanoyl-sn-glycerol 3-phosphate | cytosol | 2.7.1.107 | NLLLEJLF_02921 or NLLLEJLF_04083 | -
CDAPPA180: CDP-Diacylglycerol pyrophostatase (n-C18:0) | CDP-1,2-dioctadecanoylglycerol + H2O => CMP + 2 H+ + 1,2-dioctadecanoyl-sn-glycerol 3-phosphate | cytosol | 3.6.1.26 | NLLLEJLF_03969 | -
DASYN180: CDP-diacylglycerol synthetase (n-C18:0) | CTP + H+ + 1,2-dioctadecanoyl-sn-glycerol 3-phosphate => CDP-1,2-dioctadecanoylglycerol + Diphosphate | cytosol | 2.7.7.41 | NLLLEJLF_00559 or NLLLEJLF_02015 | -
PAPA180: Phosphatidate phosphatase (n-C18:0) | H2O + 1,2-dioctadecanoyl-sn-glycerol 3-phosphate => 1,2-Diacyl-sn-glycerol (dioctadecanoyl, n-C18:0) + Phosphate | cytosol | - | NLLLEJLF_00478 | -
DAGK180: Diacylglycerol kinase (n-C18:0) | 1,2-Diacyl-sn-glycerol (dioctadecanoyl, n-C18:0) + ATP => ADP + H+ + 1,2-dioctadecanoyl-sn-glycerol 3-phosphate | cytosol | - | NLLLEJLF_04083 | -
CDAPPA181: CDP-Diacylglycerol pyrophostatase (n-C18:1) | CDP-1,2-dioctadec-11-enoylglycerol + H2O => CMP + 2 H+ + 1,2-dioctadec-11-enoyl-sn-glycerol 3-phosphate | cytosol | 3.6.1.26 | NLLLEJLF_03969 | -
DASYN181: CDP-diacylglycerol synthetase (n-C18:1) | CTP + H+ + 1,2-dioctadec-11-enoyl-sn-glycerol 3-phosphate => CDP-1,2-dioctadec-11-enoylglycerol + Diphosphate | cytosol | 2.7.7.41 | NLLLEJLF_00559 or NLLLEJLF_02015 | -
PAPA181: Phosphatidate phosphatase (n-C18:1) | H2O + 1,2-dioctadec-11-enoyl-sn-glycerol 3-phosphate => 1,2-Diacyl-sn-glycerol (dioctadec-11-enoyl, n-C18:1) + Phosphate | cytosol | - | NLLLEJLF_00478 | -
DAGK181: Diacylglycerol kinase (n-C18:1) | 1,2-Diacyl-sn-glycerol (dioctadec-11-enoyl, n-C18:1) + ATP => ADP + H+ + 1,2-dioctadec-11-enoyl-sn-glycerol 3-phosphate | cytosol | - | NLLLEJLF_04083 | -

Genes: NLLLEJLF_00560, NLLLEJLF_03597, NLLLEJLF_01286, NLLLEJLF_01290, NLLLEJLF_03457, NLLLEJLF_03940, NLLLEJLF_03425, NLLLEJLF_01170, NLLLEJLF_03969, NLLLEJLF_00449, NLLLEJLF_00968, NLLLEJLF_01242, NLLLEJLF_04083, NLLLEJLF_02921, NLLLEJLF_00559, NLLLEJLF_02015, NLLLEJLF_04082, NLLLEJLF_02567, NLLLEJLF_03059, NLLLEJLF_01641, NLLLEJLF_04576, NLLLEJLF_00478, NLLLEJLF_01737, NLLLEJLF_00127, NLLLEJLF_04572, NLLLEJLF_04813, NLLLEJLF_03742